# De Novo Triacylglycerol Biosynthesis TG(i-19:0/i-24:0/12:0) (SMP0110991, PW112034)

Organism: Bos taurus
Category: Metabolic

## Reactions
1. NADH + Dihydroxyacetone phosphate + Hydrogen Ion => NAD + Glycerol 3-phosphate; catalyst: Glycerol-3-phosphate dehydrogenase [NAD(+)], cytoplasmic (GPD1)
2. Isononadecanoyl-CoA + Glycerol 3-phosphate => Coenzyme A + LPA(i-19:0/0:0); catalyst: Dihydroxyacetone phosphate acyltransferase (GNPAT)
3. Transport: LPA(i-19:0/0:0) [Mitochondrial Outer Membrane] => LPA(i-19:0/0:0) [Endoplasmic Reticulum Membrane]
4. Isotetracosanoyl-CoA + LPA(i-19:0/0:0) => Coenzyme A + PA(i-19:0/i-24:0); catalyst: 1-acyl-sn-glycerol-3-phosphate acyltransferase alpha (AGPAT1)
5. Water + PA(i-19:0/i-24:0) => DG(i-19:0/i-24:0/0:0) + Phosphate; catalyst: Lipin 1 (LPIN1)
6. DG(i-19:0/i-24:0/0:0) + Lauroyl-CoA => Coenzyme A + TG(i-19:0/i-24:0/12:0); catalyst: Diacylglycerol O-acyltransferase 1 (DGAT1)

## Linked pathways
Glycolysis via Dihydroxyacetone phosphate

## Proteins
Glycerol-3-phosphate dehydrogenase [NAD(+)], cytoplasmic (GPD1, Q5EA88); Dihydroxyacetone phosphate acyltransferase (GNPAT, A4IF87); Lipin 1 (LPIN1, E1BPE8); Diacylglycerol O-acyltransferase 1 (DGAT1, Q8MK44); 1-acyl-sn-glycerol-3-phosphate acyltransferase alpha (AGPAT1, Q95JH2)

## Metabolites
Coenzyme A; DG(i-19:0/i-24:0/0:0); Dihydroxyacetone phosphate; Glycerol 3-phosphate; Hydrogen Ion; Isononadecanoyl-CoA; Isotetracosanoyl-CoA; LPA(i-19:0/0:0); Lauroyl-CoA; NAD; NADH; PA(i-19:0/i-24:0); Phosphate; TG(i-19:0/i-24:0/12:0); Water

## Description
A triglyceride (TG, triacylglycerol, TAG, or triacylglyceride) is an ester derived from glycerol and three fatty acids. Triglycerides are the main constituents of body fat in humans and other animals, as well as vegetable fat. They are also present in the blood to enable the bidirectional transference of adipose fat and blood glucose from the liver, and are a major component of human skin oils (Wikipedia). De novo biosynthesis of triglycerides is also known as the phosphatidic acid pathway, and it is mainly associated with the liver and adipose tissue. All membrane-localized enzymes are coloured dark green in the image. First, dihydroxyacetone phosphate (or glycerone phosphate) from glycolysis is used by the cytosolic enzyme glycerol-3-phosphate dehydrogenase [NAD(+)] to synthesize sn-glycerol 3-phosphate. Second, the mitochondrial outer membrane enzyme glycerol-3-phosphate acyltransferase esterifies an acyl-group to the sn-1 position of sn-glycerol 3-phosphate to form 1-acyl-sn-glycerol 3-phosphate (lysophosphatidic acid or LPA). The next three steps are localized to the endoplasmic reticulum membrane. The enzyme 1-acyl-sn-glycerol-3-phosphate acyltransferase converts LPA into phosphatidic acid (1,2-diacyl-sn-glycerol 3-phosphate) by esterifying an acyl-group to the sn-2 position of the glycerol backbone. Next, magnesium-dependent phosphatidate phosphatase catalyzes the conversion of phosphatidic acid into diacylglycerol. Last, the enzyme diacylglycerol O-acyltransferase synthesizes triacylglycerol from diacylglycerol and a fatty acyl-CoA.